SRR9206142.asm1 (Gibbons-Lab/2021_microbiome_course_data): Starch and sucrose metabolism
Organism: an organism or community that the file does not name
5 reactions and 7 genes.
The model file names no subsystems; reactions are grouped by the subsystem or pathway that their identifiers have in BiGG, VMH, KEGG or MetaCyc, so a group may be only a fragment of its pathway.

- Cellobiose + H2O <=> 2 D-Glucose in the cytosol. Beta-glucosidase (EC 3.2.1.21, 3.2.1.74), encoded by k141_2225_28 or k141_2318_137.
- H2O + Maltose 6'-phosphate <=> D-Glucose 6-phosphate + D-Glucose in the cytosol. Maltose 6  phosphate glucosidase (EC 3.2.1.122), no gene assigned.
- ATP + Cellobiose + H2O => ADP + D-Glucose 6-phosphate + D-Glucose + H+ in the cytosol. Beta-glucoside kinase, encoded by k141_2365_36.
- H2O + Maltose => 2 D-Glucose in the cytosol. Alpha glucosidase (EC 3.2.1.20), encoded by k141_1002_106 or k141_1664_20 or k141_1810_1.
- Beta D Glucose 1 phosphate => D-Glucose 6-phosphate in the cytosol. PGMT_2, encoded by k141_1631_54.